Pathway: Inositol phosphate metabolism - Sphingobium sp. SYK-6
KEGG pathway ssy00562
Organism: Sphingobium sp. SYK-6 (Prokaryotes > Bacteria > Alphaproteobacteria > Sphingobium)
The steps and any description are KEGG's general ones. This genome's genes are matched to them by orthology.
Class: Metabolism > Carbohydrate metabolism

## Reactions
1D-myo-Inositol 3-phosphate => myo-Inositol. 1D-myo-Inositol 3-phosphate + H2O <=> myo-Inositol + Orthophosphate (R01187, EC 3.1.3.25). Catalysed by myo-inositol-1(or 4)-monophosphatase: SLG_09130, suhB (SLG_23230), SLG_31820.
Inositol 1-phosphate => myo-Inositol. Inositol 1-phosphate + H2O <=> myo-Inositol + Orthophosphate (R01185, EC 3.1.3.25). Catalysed by myo-inositol-1(or 4)-monophosphatase: SLG_09130, suhB, SLG_31820.
3-Oxopropanoate => Acetyl-CoA. 3-Oxopropanoate + CoA + NAD+ <=> Acetyl-CoA + CO2 + NADH + H+ (R00705, EC 1.2.1.18, 1.2.1.27). Catalysed by malonate-semialdehyde dehydrogenase (acetylating) / methylmalonate-semialdehyde dehydrogenase: mmsA (SLG_28150).
3-Oxopropanoate => Acetyl-CoA. 3-Oxopropanoate + CoA + NADP+ <=> Acetyl-CoA + CO2 + NADPH + H+ (R00706, EC 1.2.1.18). Catalysed by malonate-semialdehyde dehydrogenase (acetylating) / methylmalonate-semialdehyde dehydrogenase: mmsA.
Glycerone phosphate => D-Glyceraldehyde 3-phosphate. D-Glyceraldehyde 3-phosphate <=> Glycerone phosphate (R01015, EC 5.3.1.1). Catalysed by triosephosphate isomerase (TIM): tpiA (SLG_25820).
myo-Inositol 4-phosphate => myo-Inositol. myo-Inositol 4-phosphate + H2O <=> myo-Inositol + Orthophosphate (R01186, EC 3.1.3.25). Catalysed by myo-inositol-1(or 4)-monophosphatase: SLG_09130, suhB, SLG_31820.
Phytic acid => D-myo-Inositol 1,2,4,5,6-pentakisphosphate. Phytic acid + H2O <=> D-myo-Inositol 1,2,4,5,6-pentakisphosphate + Orthophosphate (R03371, EC 3.1.3.8). Catalysed by 3-phytase: phy (SLG_11510).
